Alanine and aspartate metabolism in Lactobacillus animalis KCTC 3501
Subsystem of AGORA2 Lactobacillus animalis KCTC 3501, a genome-scale metabolic model of Lactobacillus animalis KCTC 3501, version 2.01. It holds 10 reactions and 12 genes.
Reactions are grouped by the subsystem they have in other AGORA2 strains.

- L-alanine <=> D-alanine in the cytoplasm. Alanine Racemase (EC 5.1.1.1), encoded by 930942.3.81.peg.
- 2 D-alanine + ATP => ADP + D-Alanyl-D-alanine + H+ + phosphate in the cytoplasm. D-alanine--D-alanine ligase (EC 6.3.2.4), no gene assigned.
- N-acetyl-L-aspartate(2-) + H2O => Acetate + L-aspartate in the cytoplasm. N-Acetyl-L-Aspartate Amidohydrolase (EC 3.5.1.15), encoded by g.3735.peg.251.
- L-aspartate + ATP + L-citrulline => AMP + N(omega)-(L-Arginino)succinate + H+ + Diphosphate in the cytoplasm. Argininosuccinate Synthase (EC 6.3.4.5), encoded by 930942.3.1358_23.peg.
- N(omega)-(L-Arginino)succinate <=> L-arginine + Fumarate in the cytoplasm. Argininosuccinate Lyase (EC 4.3.2.1), encoded by 930942.3.1141_25.peg or 930942.3.1359_26.peg.
- L-aspartate + ATP + L-glutamine + H2O => AMP + L-asparagine + L-glutamate + H+ + Diphosphate in the cytoplasm. Asparagine Synthase (Glutamine-Hydrolysing) (EC 6.3.5.4), encoded by 930942.3.1606_11.peg.
- L-asparagine + H2O => L-aspartate + Ammonium in the cytoplasm. L-Asparagine Amidohydrolase / Cyanoamino Acid Metabolism / Nitrogen Metabolism Ec:3.5.1.1 Ec:3.5.1.38, encoded by 930942.3.1244_15.peg.
- L-aspartate + ATP + Ammonium => AMP + L-asparagine + H+ + Diphosphate in the cytoplasm. asparagine synthetase (EC 6.3.1.1), encoded by 930942.3.1266.peg.
- L-aspartate => Fumarate + Ammonium in the cytoplasm. L-aspartase (EC 4.3.1.1), encoded by 930942.3.peg.1608.
- 2-Oxoglutarate + L-aspartate <=> L-glutamate + Oxaloacetate in the cytoplasm. Aspartate Transaminase (EC 2.6.1.1), encoded by 930942.3.272.peg or 930942.3.952.peg or 930942.3.982.peg.